Transport in an organism or community that the file does not name
Subsystem of bin36.fa_assembly.RAST.mdl (vicru93/Community-scale-metabolic-modelling-in-AD), a genome-scale metabolic model of an organism or community that the file does not name. It holds 27 reactions and 32 genes.
The model file names no subsystems; reactions are grouped by the subsystem or pathway that their identifiers have in BiGG, VMH, KEGG or MetaCyc, so a group may be only a fragment of its pathway.

- H+ [extracellular space] + Fumarate [extracellular space] ⇌ H+ [cytosol] + Fumarate [cytosol]. Transport of dicarboxylates, extracellular (EC 2.A.56.-.-), encoded by (bin36.fa_assembly.RAST.CDS.5 and bin36.fa_assembly.RAST.CDS.316 and bin36.fa_assembly.RAST.CDS.5_mRNA and bin36.fa_assembly.RAST.CDS.316_mRNA) or (bin36.fa_assembly.RAST.CDS.1767 and bin36.fa_assembly.RAST.CDS.1767_mRNA).
- H2O [cytosol] + ATP [cytosol] + Pb [cytosol] → ADP [cytosol] + Phosphate [cytosol] + H+ [cytosol] + Pb [extracellular space]. Lead (Pb+2) ABC transporter, encoded by bin36.fa_assembly.RAST.CDS.902 and bin36.fa_assembly.RAST.CDS.382.
- H2O [cytosol] + ATP [cytosol] + Cd2+ [cytosol] → ADP [cytosol] + Phosphate [cytosol] + H+ [cytosol] + Cd2+ [extracellular space]. Cadmium-translocating P-type ATPase (EC 3.6.3.3, 3.6.3.46), encoded by bin36.fa_assembly.RAST.CDS.902 and bin36.fa_assembly.RAST.CDS.382.
- H+ [extracellular space] + K+ [extracellular space] + Cd2+ [cytosol] ⇌ H+ [cytosol] + K+ [cytosol] + Cd2+ [extracellular space]. cadminum transport out via antiport, encoded by bin36.fa_assembly.RAST.CDS.392_mRNA and bin36.fa_assembly.RAST.CDS.392.
- H2O [cytosol] + ATP [cytosol] + Cu2+ [extracellular space] → ADP [cytosol] + Phosphate [cytosol] + Cu2+ [cytosol] + H+ [cytosol]. Copper transport via ABC system, encoded by bin36.fa_assembly.RAST.CDS.902 and bin36.fa_assembly.RAST.CDS.382.
- H2O [cytosol] + ATP [cytosol] + L-Leucine [extracellular space] → ADP [cytosol] + Phosphate [cytosol] + H+ [cytosol] + L-Leucine [cytosol]. nonpolar-amino-acid-transporting ATPase (EC 3.6.3.22), encoded by bin36.fa_assembly.RAST.CDS.90_mRNA and bin36.fa_assembly.RAST.CDS.568_mRNA and bin36.fa_assembly.RAST.CDS.88_mRNA and bin36.fa_assembly.RAST.CDS.568 and bin36.fa_assembly.RAST.CDS.87_mRNA and bin36.fa_assembly.RAST.CDS.88 and bin36.fa_assembly.RAST.CDS.89_mRNA and bin36.fa_assembly.RAST.CDS.87 and bin36.fa_assembly.RAST.CDS.90 and bin36.fa_assembly.RAST.CDS.89.
- H+ [extracellular space] + chromate [cytosol] ⇌ H+ [cytosol] + chromate [extracellular space]. chromate transport out via proton antiport (EC 2.A.51.-.-), encoded by bin36.fa_assembly.RAST.CDS.1010 and bin36.fa_assembly.RAST.CDS.1010_mRNA.
- H+ [extracellular space] + Riboflavin [extracellular space] ⇌ H+ [cytosol] + Riboflavin [cytosol]. riboflavin transport in via proton symport, encoded by bin36.fa_assembly.RAST.CDS.58 and bin36.fa_assembly.RAST.CDS.58_mRNA.
- Formate [extracellular space] + H+ [extracellular space] ⇌ Formate [cytosol] + H+ [cytosol]. formate transport in via proton symport, encoded by bin36.fa_assembly.RAST.CDS.1214_mRNA and bin36.fa_assembly.RAST.CDS.1214.
- H+ [extracellular space] + D-Malate [extracellular space] ⇌ H+ [cytosol] + D-Malate [cytosol]. D-malate transport in via proton symport, encoded by bin36.fa_assembly.RAST.CDS.1767 and bin36.fa_assembly.RAST.CDS.1767_mRNA.
- H2O [cytosol] + ATP [cytosol] + L-Isoleucine [extracellular space] → ADP [cytosol] + Phosphate [cytosol] + H+ [cytosol] + L-Isoleucine [cytosol]. nonpolar-amino-acid-transporting ATPase (EC 3.6.3.22), encoded by bin36.fa_assembly.RAST.CDS.90_mRNA and bin36.fa_assembly.RAST.CDS.568_mRNA and bin36.fa_assembly.RAST.CDS.88_mRNA and bin36.fa_assembly.RAST.CDS.568 and bin36.fa_assembly.RAST.CDS.87_mRNA and bin36.fa_assembly.RAST.CDS.88 and bin36.fa_assembly.RAST.CDS.89_mRNA and bin36.fa_assembly.RAST.CDS.87 and bin36.fa_assembly.RAST.CDS.90 and bin36.fa_assembly.RAST.CDS.89.
- H2O [cytosol] + ATP [cytosol] + BIOT [extracellular space] → ADP [cytosol] + Phosphate [cytosol] + H+ [cytosol] + BIOT [cytosol]. Biotin ABC transporter, encoded by bin36.fa_assembly.RAST.CDS.1591_mRNA and bin36.fa_assembly.RAST.CDS.1591.
- H+ [extracellular space] + Uracil [extracellular space] ⇌ H+ [cytosol] + Uracil [cytosol]. Uracil permease (EC 2.A.40.-.-), encoded by bin36.fa_assembly.RAST.CDS.193 and bin36.fa_assembly.RAST.CDS.193_mRNA.
- H2O [cytosol] + ATP [cytosol] + L-Valine [extracellular space] → ADP [cytosol] + Phosphate [cytosol] + H+ [cytosol] + L-Valine [cytosol]. nonpolar-amino-acid-transporting ATPase (EC 3.6.3.22), encoded by bin36.fa_assembly.RAST.CDS.90_mRNA and bin36.fa_assembly.RAST.CDS.568_mRNA and bin36.fa_assembly.RAST.CDS.88_mRNA and bin36.fa_assembly.RAST.CDS.568 and bin36.fa_assembly.RAST.CDS.87_mRNA and bin36.fa_assembly.RAST.CDS.88 and bin36.fa_assembly.RAST.CDS.89_mRNA and bin36.fa_assembly.RAST.CDS.87 and bin36.fa_assembly.RAST.CDS.90 and bin36.fa_assembly.RAST.CDS.89.
- H+ [extracellular space] + Tetrathionate [extracellular space] ⇌ H+ [cytosol] + Tetrathionate [cytosol]. Tetrathionate transport in via proton symport, no gene assigned.
- H+ [extracellular space] + D-Lactate [extracellular space] ⇌ H+ [cytosol] + D-Lactate [cytosol]. D-lactate transport via proton symport (periplasm), no gene assigned.
- H+ [extracellular space] + 4-Hydroxybenzoate [extracellular space] → 4-Hydroxybenzoate [cytosol] + H+ [cytosol]. 4-Hydroxybenzoate transport via proton symport, no gene assigned.
- AMP [extracellular space] + H+ [extracellular space] → AMP [cytosol] + H+ [cytosol]. AMP transport in/out via proton symport, no gene assigned.
- CoA [extracellular space] → CoA [cytosol]. CoA transporter, no gene assigned.
- GSH [extracellular space] + H+ [extracellular space] → GSH [cytosol] + H+ [cytosol]. Glutathione transport via proton symport, no gene assigned.
- L-Tryptophan [extracellular space] + H+ [extracellular space] → L-Tryptophan [cytosol] + H+ [cytosol]. L-tryptophan transport in via proton symport (EC 2.A.3.1.-), no gene assigned.
- H2O [cytosol] + ATP [cytosol] + Sulfate [extracellular space] → ADP [cytosol] + Phosphate [cytosol] + Sulfate [cytosol] + H+ [cytosol]. sulfate-transporting ATPase (EC 3.6.3.25), no gene assigned.
- H+ [extracellular space] + Mg [extracellular space] + Isocitrate [extracellular space] → H+ [cytosol] + Mg [cytosol] + Isocitrate [cytosol]. isocitrate transport in via Mg complex, no gene assigned.
- H2O [cytosol] + ATP [cytosol] + Mn2+ [extracellular space] → ADP [cytosol] + Phosphate [cytosol] + Mn2+ [cytosol] + H+ [cytosol]. ABC-type manganese permease complex (EC 3.6.3.35), no gene assigned.
- H+ [extracellular space] + Folate [extracellular space] → H+ [cytosol] + Folate [cytosol]. folate transport via proton simport, no gene assigned.
- Zn2+ [cytosol] + H+ [extracellular space] + K+ [extracellular space] ⇌ Zn2+ [extracellular space] + H+ [cytosol] + K+ [cytosol]. ZN2t4, encoded by bin36.fa_assembly.RAST.CDS.392_mRNA and bin36.fa_assembly.RAST.CDS.392.
- Zn2+ [extracellular space] + H+ [extracellular space] → Zn2+ [cytosol] + H+ [cytosol]. Zn2+:proton symport, encoded by bin36.fa_assembly.RAST.CDS.1523 and bin36.fa_assembly.RAST.CDS.1523_mRNA.